72759.16 (emmamglass/PATHGENN), a genome-scale metabolic model of Staphylococcus aureus: subsystems with one or two reactions
The model file names no subsystems; reactions are grouped by the subsystem or pathway that their identifiers have in BiGG, VMH, KEGG or MetaCyc, so a group may be only a fragment of its pathway.
The model names genes by KEGG entries, such as sau:SA1146. These are probably homologs, not this organism's own genes.

Arachidonic acid metabolism
1. Glutathione: 15-HPETE oxidoreductase (rxn04841_c), EC 1.11.1.9
   2 GSH + 15(S)-HPETE -> Oxidized glutathione + 15(S)-HETE + H2O  (cytosol)
   Genes: sau:SA1146 or sau:SA2414
2. Glutathione: 5-HPETE oxidoreductase (rxn04840_c), EC 1.11.1.9
   5(S)-HPETE + 2 GSH -> 5-HETE + H2O + Oxidized glutathione  (cytosol)
   Genes: sau:SA1146 or sau:SA2414

Lipoic acid metabolism
1. ATP:lipoate adenylyltransferase (rxn15699_c), EC 2.7.7.63
   (R)-Lipoic acid + ATP -> PPi + Lipoyl-AMP  (cytosol)
   Genes: elm:ELI_1701 or sau:SA0316 or sau:SA0884 or chy:CHY_0495
2. rxn07585 (rxn07585_c), EC 2.7.7.63
   Lipoyl-AMP + Apoprotein <-> Protein N6-(lipoyl)lysine + AMP + 2 H+  (cytosol)
   Genes: elm:ELI_1701 or sau:SA0316 or sau:SA0884 or chy:CHY_0495

Steroid degradation
1. Androsta-1,4-Diene-3,17-Dione,Nadh:Oxygen Oxidoreductase (9Alpha-Hydroxylating) (rxn16701_c), EC 1.14.13.142
   1,4-Androstadiene-3,17-dione + NADH + O2 + H+ -> 9alpha-Hydroxyandrosta-1,4-diene-3,17-dione + H2O + NAD  (cytosol)
   Genes: pve:UC34_06905

molybdenum cofactor biosynthesis
1. ATP:molybdopterin adenylyltransferase (rxn16574_c), EC 2.7.7.75
   Molybdopterin + ATP <-> 5'-O-{[({[(5aR,8R,9aR)-2-amino-4-oxo-6-sulfanyl-7-sulfido-3,5,5a,8,9a,10-hexahydro-4H-pyrano[3,2-g]pteridin-8-yl]methoxy}phosphinato)oxy]phosphinato}adenosine + PPi  (cytosol)
   Genes: sau:SA2070
2. Adenylyl-Molybdopterin:Molybdate Molybdate Transferase (Amp-Forming) (rxn16583_c), EC 2.10.1.1
   Molybdate + H+ + 5'-O-{[({[(5aR,8R,9aR)-2-amino-4-oxo-6-sulfanyl-7-sulfido-3,5,5a,8,9a,10-hexahydro-4H-pyrano[3,2-g]pteridin-8-yl]methoxy}phosphinato)oxy]phosphinato}adenosine <-> Mo-molybdopterin + H2O + AMP  (cytosol)
   Genes: sau:SA2068 or aai:AARI_04680 or iva:Isova_2221

Lipopolysaccharide biosynthesis
1. Udp-2,3-Bis(3-Hydroxytetradecanoyl)Glucosamine:2,3-Bis-(3-Hydroxytetradecanoyl)-Alpha-D-Glucosaminyl-1-Phosphate 2,3-Bis(3-Hydroxytetradecanoyl)-Glucosaminyltransferase (rxn03159_c), EC 2.4.1.182
   UDP-2,3-bis(3-hydroxytetradecanoyl)glucosamine + Lipid X <-> Lipid A disaccharide + UDP  (cytosol)
   Genes: bacc:BRDCF_p905
2. CTP:3-deoxy-D-manno-octulosonate cytidylyltransferase (rxn02405_c), EC 2.7.7.38
   KDO + CTP -> CMP-KDO + PPi + H+  (cytosol)
   Genes: lyj:FKV23_08795

glycerol degradation V
1. Phosphoenolpyruvate:glycerone phosphotransferase (rxn00745_c), EC 2.7.1.121
   Phosphoenolpyruvate + Glycerone -> Pyruvate + Glycerone-phosphate  (cytosol)
   Genes: cale:FDN13_06220 or sav:SAV0652 or sau:SA0606 or sah:SaurJH1_0688 or cai:Caci_1098

Naphthalene degradation
1. Alcohol:Nad+ Oxidoreductase (rxn31891_c), EC 1.1.1.1
   (2-Naphthyl)methanol + NAD <-> 2-Naphthaldehyde + NADH + H+  (cytosol)
   Genes: bals:HWV54_06770 or sau:SA0143 or sah:SaurJH1_0643 or reh:H16_B1699
2. 1-Hydroxymethylnaphthalene:Nad+ Oxidoreductase (rxn04726_c), EC 1.1.1.1
   1-Naphthalenemethanol + NAD <-> 1-Naphthaldehyde + NADH + H+  (cytosol)
   Genes: bals:HWV54_06770 or sau:SA0143 or sah:SaurJH1_0643 or reh:H16_B1699

Retinol metabolism
1. Retinol Dehydrogenase (rxn32074_c), EC 1.1.1.1, 1.1.1.105
   Retinol + NAD <-> Retinal + NADH + H+  (cytosol)
   Genes: bals:HWV54_06770 or sah:SaurJH1_0643 or reh:H16_B1699

Biosynthesis of unsaturated fatty acids
1. rxn07573 (rxn07573_c), EC 1.1.1.-
   3-Oxostearoyl-CoA + NADPH + H+ <-> 3-Hydroxystearoyl-CoA + NADP  (cytosol)
   Genes: sau:SA1123 or orh:Ornrh_2321 or sac:SACOL1245 or dte:Dester_1016

Carbon fixation pathways in prokaryotes
1. Propanoyl-Coa:Nadp+ 2-Oxidoreductase, Nucleus (rxn35427_c), EC 1.3.1.-, 1.3.1.84
   NADP + Propionyl-CoA <-> Acrylyl-CoA + NADPH + H+  (cytosol)
   Genes: sav:SAV2370

beta-alanine biosynthesis II
1. Propionate--Coa Ligase (rxn28089_c), EC 6.2.1.1, 6.2.1.17
   ATP + CoA + Propionate -> PPi + AMP + H+ + Propionyl-CoA  (cytosol)
   Genes: sau:SA1554 or lok:Loa_02491 or sau:SA2402

Caprolactam degradation
1. epsilon-Caprolactone lactonohydrolase (rxn02663_c), EC 3.1.1.-, 3.1.1.17
   2-Oxepanone + H2O -> 6-Hydroxyhexanoate + H+  (cytosol)
   Genes: lmoi:VV02_08280 or seq:SZO_15360 or lyg:C1N55_02070 or brev:E7T10_04630 or lmoi:VV02_16325
2. N-cyclohexylformamide hydro-lyase (rxn04023_c), EC 4.2.1.103
   N-Cyclohexylformamide + H+ <-> Cyclohexyl isocyanide + H2O  (cytosol)
   Genes: bdf:WI26_18185

Sphingolipid metabolism
1. Sulfatide sulfohydrolase (rxn06798_c), EC 3.1.6.1, 3.1.6.8
   Sulfatide + H2O <-> Sulfate + H+ + Cerebroside  (cytosol)
   Genes: vir:X953_15095
2. Acylneuraminyl hydrolase (rxn15443_c), EC 3.2.1.18
   Cerebroside + 5-acetamido-3,5-dideoxy-D-glycero-beta-D-galacto-non-2-ulopyranosonate <-> GM4 + H2O  (cytosol)
   Genes: smb:smi_0601

citrate lyase activation
1. Atp:3'-Dephospho-Coa 5-Triphosphoribosyltransferase (rxn09320_c), EC 2.4.2.52, 2.7.8.25
   Dephospho-CoA + ATP <-> 2'-(5''-triphosphoribosyl)-3'-dephospho-CoA + Adenine  (cytosol)
   Genes: auh:AWM75_07060

pyruvate fermentation to acetate and lactate I
1. Pyruvate Dehydrogenase (rxn30418_c), EC 1.2.1.-, 1.2.1.M10, 1.2.4.1
   NAD + CoA + Pyruvate <-> NADH + CO2 + Acetyl-CoA  (cytosol)
   Genes: sau:SA0946 or sau:SA0944 or sau:SA1349 or sau:SA0945 or sau:SA0943-1

superpathway of cytosolic glycolysis (plants), pyruvate dehydrogenase and TCA cycle
1. 2-Oxoglutarate dehydrogenase complex (rxn17745_c), EC 1.2.1.M9, 1.2.4.2, 1.8.1.4
   NAD + CoA + 2-Oxoglutarate <-> Succinyl-CoA + NADH + CO2  (cytosol)
   Genes: sau:SA0946 or sav:SAV1413 or sau:SA1244 or sau:SA1349

Phenylpropanoid biosynthesis
1. Beta-D-Glucosyl-2-Coumarinate Glucohydrolase (rxn33569_c), EC 3.2.1.21
   beta-D-Glucosyl-2-coumarinate + H2O <-> 2-Coumarinate + beta-D-Glucose  (cytosol)
   Genes: mfol:DXT68_14260
2. S-Adenosyl-L-Methionine:Caffeoyl-Coa 3-O-Methyltransferase (rxn33703_c), EC 2.1.1.104
   5-Hydroxyferuloyl-CoA + S-Adenosyl-L-methionine <-> Sinapoyl-CoA + S-Adenosyl-homocysteine + H+  (cytosol)
   Genes: bce:BC4378

ribose phosphorylation
1. D-Ribose Pyranase (rxn11775_c), EC 5.-.-.-, 5.4.99.-, 5.4.99.62
   Ribose <-> beta-D-Ribofuranose  (cytosol)
   Genes: sau:SA0259

Butirosin and neomycin biosynthesis
1. FMN reductase (rxn13939_c), EC 1.5.1.-, 1.5.1.29, 1.5.1.38
   NADPH + FMN + H+ <-> NADP + FMNH2  (cytosol)
   Genes: ava:Ava_2443 or sau:SA0367 or sau:SA0328

Ether lipid metabolism
1. Plasmenylethanolamine ethanolamine phosphohydrolase (rxn31520_c), EC 3.1.4.3
   Plasmenylethanolamine + H2O <-> 1-Alkenyl-2-acylglycerol + H+ + Phosphoethanolamine  (cytosol)
   Genes: suf:SARLGA251_18220 or sam:MW1940
2. R07385 (rxn33140_c), EC 3.1.4.4
   H2O + Plasmenylethanolamine <-> 2-Acyl-1-(1-alkenyl)-sn-glycero-3-phosphate + H+ + Aminoethanol  (cytosol)
   Genes: tbd:Tbd_1474

Steroid hormone biosynthesis
1. Estrone 3-sulfate sulfohydrolase (rxn02798_c), EC 3.1.6.1, 3.1.6.2
   Estrone 3-sulfate + H2O -> Estrone + Sulfate + H+  (cytosol)
   Genes: vir:X953_15095

C5-Branched dibasic acid metabolism
1. Itaconate--CoA ligase (ADP-forming) (rxn30152_c), EC 6.2.1.5
   Itaconate + ATP + CoA <-> Itaconyl-CoA + ADP + Phosphate  (cytosol)
   Genes: sau:SA1088 or sau:SA1089

Penicillin and cephalosporin biosynthesis
1. N-(5-Amino-5-Carboxypentanoyl)-L-Cysteinyl-D-Valine Synthase (rxn19004_c), EC 6.3.2.26
   L-Valine + H2O + 3 ATP + L-Cysteine + L-2-Aminoadipate -> ACV + 3 PPi + 3 AMP + 6 H+  (cytosol)
   Genes: amyy:YIM_39185

Carbon fixation in photosynthetic organisms
1. Transketolase, Putative (rxn31366_c), EC 2.2.1.1
   D-fructose-6-phosphate + Glyceraldehyde3-phosphate <-> D-Xylulose5-phosphate + D-Erythrose4-phosphate  (cytosol)
   Genes: apv:Apar_0129 or sau:SA1177
2. Sedoheptulose 1,7-Bisphosphate D-Glyceraldehyde-3-Phosphate-Lyase (rxn31868_c), EC 4.1.2.-, 4.1.2.13
   Glycerone-phosphate + D-Erythrose4-phosphate <-> Sedoheptulose 1,7-bisphosphate  (cytosol)
   Genes: sau:SA2399 or sau:SA1927

Aminoacyl-tRNA biosynthesis
1. Glu-Trna(Gln):L-Glutamine Amido-Ligase(Adp-Forming) (rxn10534_c), EC 6.3.5.7
   Glu-tRNA(Gln) + H2O + ATP + L-Glutamine <-> Gln-tRNA(Gln) + ADP + Phosphate + L-Glutamate + H+  (cytosol)
   Genes: sah:SaurJH1_1989 or sau:SA1715 or sau:SA1717
2. Asp-tRNA(Asn):L-glutamine amido-ligase (ADP-forming) (rxn11595_c), EC 6.3.5.6
   Asn-tRNA(Asn) + ADP + Phosphate + L-Glutamate + 2 H+ <-> Asp-tRNA(Asn) + H2O + ATP + L-Glutamine  (cytosol)
   Genes: sah:SaurJH1_1989 or sau:SA1715 or sau:SA1717

enterobacterial common antigen biosynthesis
1. Udp-N-Acetyl-D-Glucosamine:Undecaprenyl-Phosphate N-Acetyl-D-Glucosamine Phosphotransferase (rxn08040_c), EC 2.7.8.33
   UDP-N-acetylglucosamine + Undecaprenylphosphate <-> Undecaprenyl diphospho N-acetyl-glucosamine + UMP  (cytosol)
   Genes: sau:SA0702

superpathway of seleno-compound metabolism
1. O3-Acetyl-L-serine acetate-lyase (adding hydrogen sulfide) (rxn35480_c), EC 2.5.1.47
   O-Acetyl-L-serine + Selenide <-> Acetate + Selenocysteine  (cytosol)
   Genes: carc:NY10_1407 or sau:SA0471 or sesp:BN6_39490

4-hydroxyphenylacetate degradation
1. 4-Hydroxy-2-Oxo-Heptandioate Succinate Semialdehyde-Lyase (Pyruvate-Forming) (rxn01202_c), EC 4.1.2.-, 4.1.2.52
   4-Hydroxy-2-ketopimelate <-> Pyruvate + 4-Oxobutanoate  (cytosol)
   Genes: pol:Bpro_4781

fatty acid beta-oxidation II (peroxisome)
1. Acyl-Coa Oxidase (rxn35693_c), EC 1.3.3.6
   Hexanoyl-CoA + O2 -> (2E)-Hexenoyl-CoA + H2O2  (cytosol)
   Genes: csh:Closa_3930

Phosphonate and phosphinate metabolism
1. acetyl-CoA:demethylphosphinothricin N-acetyltransferase (rxn14043_c), EC 2.3.1.-, 2.3.1.183
   Demethylphosphinothricin + Acetyl-CoA <-> N-Adpt + CoA + H+  (cytosol)
   Genes: mmw:Mmwyl1_0493

Biosynthesis of ansamycins
1. 1-deoxy-1-imino-D-erythrose 4-phosphate synthase (rxn38499_c), EC 2.2.1.1
   Aminofructose 6-phosphate + ribose-5-phosphate <-> Iminoerythrose 4-phosphate + Sedoheptulose7-phosphate  (cytosol)
   Genes: apv:Apar_0129 or sau:SA1177

N-Glycan biosynthesis
1. Dolichyl-phosphate beta-glucosyltransferase (rxn31867_c), EC 2.4.1.117
   Dolichyl phosphate + UDP-glucose + H+ <-> Dolichyl beta-D-glucosyl phosphate + UDP  (cytosol)
   Genes: asoc:CB4_04185

unsaturated, even numbered fatty acid beta-oxidation
1. Atech2 (rxn32636_c), EC 4.2.1.119, 4.2.1.17, 4.2.1.55
   3-Hydroxybutanoyl-CoA <-> H2O + Crotonyl-CoA  (cytosol)
   Genes: dex:HWD60_13890

Polyketide sugar unit biosynthesis
1. S-Adenosyl-L-Methionine:Dtdp-3-Amino-3,4,6-Trideoxy-Alpha-D-Glucopyranose 3-N,N-Dimethyltransferase (rxn03814_c), EC 2.1.1.234
   dTDP-3-amino-3,4,6-trideoxy-alpha-D-glucose + 2 S-Adenosyl-L-methionine -> dTDP-alpha-D-desosamine + 2 S-Adenosyl-homocysteine + 2 H+  (cytosol)
   Genes: ag:AAG13912

Steroid biosynthesis
1. Farnesyl-diphosphate:farnesyl-diphosphate farnesyltransferase (rxn37933_c), EC 2.5.1.-, 2.5.1.103, 2.5.1.21
   2 Farnesyldiphosphate -> PPi + H+ + Presqualene diphosphate  (cytosol)
   Genes: sau:SA2349

base-degraded thiamine salvage
1. 4-amino-5-aminomethyl-2-methylpyrimidine aminohydrolase (rxn16839_c), EC 3.5.99.2
   NH3 + Toxopyrimidine -> (4-amino-2-methylpyrimidin-5-yl)methanaminium + H2O + H+  (cytosol)
   Genes: sau:SA1897

Geraniol degradation
1. 3-methylcrotonyl-CoA:acetyl-CoA C-acyltransferase (rxn07884_c), EC 2.3.1.-, 2.3.1.16
   5-Methyl-3-oxo-4-hexenoyl-CoA + CoA <-> Acetyl-CoA + Dimethylacryloyl-CoA  (cytosol)
   Genes: sau:SA0223
2. 7-methyl-3-oxo-6-octenoyl-CoA:acetyl-CoA C-acyltransferase (rxn07880_c), EC 2.3.1.-, 2.3.1.16
   7-Methyl-3-oxo-6-octenoyl-CoA + CoA <-> 5-Methylhex-4-enoyl-CoA + Acetyl-CoA  (cytosol)
   Genes: sau:SA0223

Ethylbenzene degradation
1. R05506 (rxn33363_c), EC 2.3.1.-, 2.3.1.16
   Benzoyl acetyl-CoA + CoA <-> Benzoyl-CoA + Acetyl-CoA  (cytosol)
   Genes: sau:SA0223

trehalose degradation I (low osmolarity)
1. R06113 (rxn15074_c), EC 3.2.1.122, 3.2.1.93
   H2O + Trehalose 6-phosphate <-> beta-D-Glucose + beta-D-Glucose 6-phosphate  (cytosol)
   Genes: sau:SA0433

Lysine degradation
1. D-Lysine:2-oxocarboxylate aminotransferase (rxn11968_c), EC 2.6.1.21
   D-Lysine + 2-Oxo acid <-> 2-Oxo-6-aminocaproate + D-Amino acid  (cytosol)
   Genes: sau:SA1571

Synthesis and degradation of ketone bodies
1. Hydroxymethylglutaryl Coa Synthase, Mitochondrial (rxn30395_c), EC 2.3.3.10, 4.1.3.5
   H2O + Acetyl-CoA + Acetoacetyl-CoA -> CoA + H+ + HMG-CoA  (cytosol)
   Genes: sau:SA2334

L-lysine biosynthesis I
1. L-Aspartate-4-Semialdehyde Hydro-Lyase (Adding Pyruvate And Cyclizing) (rxn01644_c), EC 4.2.1.52
   Pyruvate + L-Aspartate4-semialdehyde -> Dihydrodipicolinate + 2 H2O + H+  (cytosol)

coenzyme B/coenzyme M regeneration II (ferredoxin-dependent)
1. rxn43778_c, EC 1.8.7.3
   CoM + HTP + 2 Oxidized-ferredoxins -> CoM-S-S-CoB + 2 Reduced-ferredoxins + 2 H+  (cytosol)

rubber biosynthesis
1. Farnesyl Diphosphate:Isopentenyl Diphosphate Farnesyl Cistransferase (rxn03843_c), EC 2.5.1.-
   Isopentenyldiphosphate + Farnesyldiphosphate -> trans,trans,cis-Geranylgeranyl diphosphate + PPi + H+  (cytosol)

iron reduction and absorption
1. RXN-9458.ce (rxn25583_c)
   2 Fe2+ [extracellular] -> 2 Fe2+ [cytosol]

coenzyme B/coenzyme M regeneration V (formate-dependent)
1. rxn47799_c, EC 1.8.98.6
   2 CO2 + CoM + HTP + 2 Reduced-ferredoxins -> 2 Formate + CoM-S-S-CoB + 2 Oxidized-ferredoxins  (cytosol)

thiazole biosynthesis III (eukaryotes)
1. Rxnqt-4300.C (rxn27029_c)
   NAD + Glycine + L-Cysteine -> 2-carboxylate-4-methyl-5-beta-(ethyl adenosine 5-diphosphate) thiazole + 3 H2O + L-Alanine + Nicotinamide  (cytosol)
2. Rxnqt-4301.C (rxn27030_c)
   2-carboxylate-4-methyl-5-beta-(ethyl adenosine 5-diphosphate) thiazole + H2O -> CO2 + AMP + H+ + 4-Methyl-5--2-phosphoethyl-thiazole  (cytosol)

poly(ribitol phosphate) wall teichoic acid biosynthesis I (B. subtilis)
1. Udp-N-Acetyl-D-Mannosamine:N-Acetyl-Beta-D-Glucosaminyldiphosphoundecaprenol Beta-1,4-N-Acetylmannosaminyltransferase (rxn03852_c), EC 2.4.1.187
   Undecaprenyl diphospho N-acetyl-glucosamine + UDP-N-acetyl-D-mannosamine -> N-Acetyl-beta-D-mannosaminyl-1,4-N-acetyl-D- glucosaminyldiphosphoundecaprenol + UDP  (cytosol)

stearate biosynthesis III (fungi)
1. Hexadecanoyl-[acyl-carrier-protein]:malonyl-[acyl-carrier-protein]  C-acyltransferase (rxn13851_c)
   H+ + Malonyl-acyl-carrierprotein- + Palmitoyl-ACP -> CO2 + ACP + 3-Oxostearoyl-[acp]  (cytosol)

C4 photosynthetic carbon assimilation cycle, NAD-ME type
1. L-aspartate transport via diffusion (extracellular to periplasm) (rxn08170_c)
   L-Aspartate [extracellular] -> L-Aspartate [cytosol]
2. L-alanine transport via diffusion (extracellular to periplasm) (rxn08104_c)
   L-Alanine [extracellular] -> L-Alanine [cytosol]